One subsystem of yl_perox_manipulated (erik40021/Modeling_iGEM), a genome-scale metabolic model of an organism or community that the file does not name: 3 reactions.

1. D arabinose 1 dehydrogenase NAD, EC 1.1.1.116, 1.1.1.117
   Nicotinamide adenine dinucleotide + D_Arabinose => H + Nicotinamide adenine dinucleotide reduced + D Arabinono 1 4 lactone  (cytoplasm)

2. D arabinose 1 dehydrogenase NADP, EC 1.1.1.117
   Nicotinamide adenine dinucleotide phosphate + D_Arabinose => H + Nicotinamide adenine dinucleotide phosphate reduced + D Arabinono 1 4 lactone  (cytoplasm)

3. arabinose reductase, EC 1.1.1.2, 1.1.1.21
   H + Nicotinamide adenine dinucleotide phosphate reduced + L_Arabinose => Nicotinamide adenine dinucleotide phosphate + L_Arabinitol  (cytoplasm)

Subsystem: Arabinose Metabolism